Glycine, serine and threonine metabolism in Homo sapiens
Subsystem of Generic genome-scale metabolic model of Homo sapiens (QuantitativeBiology/ai-hackathon-humangem), a genome-scale metabolic model of Homo sapiens. It holds 60 reactions and 57 genes.

reaction | equation | compartment | EC | gene rule | PMID
ATP:(R)-glycerate 3-phosphotransferase | ATP + glycerate => 3-phospho-D-glycerate + ADP + H+ | cytosol | 2.7.1.31 | GLYCTK | 16753811, 216417, 2537226, 6252205
3-Phospho-D-glycerate:NAD+ 2-oxidoreductase | 3-phospho-D-glycerate + NAD+ <=> 3-phosphonooxypyruvate + H+ + NADH | cytosol | 1.1.1.95 | PHGDH or UBAC2 | 14645240
3-Phosphoserine:2-oxoglutarate aminotransferase | 3-phosphonooxypyruvate + glutamate <=> 3-phosphoserine + AKG | cytosol | 2.6.1.52 | PSAT1 | 12633500, 6089514
O-phospho-L-serine phosphohydrolase | 3-phosphoserine + H2O => Pi + serine | cytosol | 3.1.3.3 | PSPH | 4307821
5,10-Methylenetetrahydrofolate:glycine hydroxymethyltransferase | serine + THF <=> 5,10-methylene-THF + glycine + H2O | cytosol | 2.1.2.1 | SHMT1 | 10762066, 6821365, 8505317
S-Adenosyl-L-methionine:glycine N-methyltransferase | glycine + SAM => H+ + SAH + sarcosine | cytosol | 2.1.1.20 | GNMT | 9597750
dimethylglycine dehydrogenase (formaldehyde) | formaldehyde + H+ + NADPH + sarcosine <=> dimethylglycine + H2O + NADP+ | cytosol | 1.5.8.4 | PDPR or DMGDH | -
L-Arginine:glycine amidinotransferase | arginine + glycine <=> guanidinoacetate + ornithine | cytosol | 2.1.4.1 | GATM | 15465786, 9148748
Formation of Hexanoyl-Glycine | glycine + hexanoyl-CoA => CoA + H+ + Hexanoyl-Glycine | cytosol | 2.3.1.13 | GLYAT | 500826, 8283379, 22133302, 8725270
Formation of Suberyl-Glycine | glycine + suberyl-CoA => CoA + H+ + Suberyl-Glycine | cytosol | 2.3.1.13 | GLYAT | 2775902, 947635
L-serine ammonia-lyase | serine => H+ + NH3 + pyruvate | cytosol | 4.3.1.17, 4.3.1.19 | SDS or SDSL or SRR | 4433562
L-Serine:pyruvate aminotransferase | pyruvate + serine => alanine + hydroxypyruvate | cytosol | 2.6.1.51 | AGXT | 10347152, 6469715
aminoacylase (N-acetyl-L-alanine) | H2O + N-acetyl-L-alanine <=> acetate + alanine | cytosol | 3.5.1.14 | ACY1 | 9518469
gamma-glutamyltransferase (alanine) | alanine + GSH <=> cys-gly + gamma-L-glutamyl-L-alanine | cytosol | 2.3.2.2 | GGT5 or GGT1 or GGTLC2 or GGT7 or GGT6 or GGTLC3 | 7892271, 7892271, 7892271, 7892271, 7892271, 7892271, 7892271, 7892271, 7892271, 7892271
hydroxypyruvate aldose-ketose-isomerase | hydroxypyruvate => 2-hydroxy-3-oxopropanoate | cytosol | 5.3.1.22 | HYI | -
L-serine hydro-lyase | serine => dehydroalanine + H2O | cytosol | 4.3.1.17, 4.3.1.19 | SDS or SDSL or SRR | 4433562
2-aminoacrylate aminohydrolase | dehydroalanine + H2O => H+ + NH3 + pyruvate | cytosol | 4.3.1.17, 4.3.1.19 | SDS or SDSL or SRR | 15618015, 4156834
ATP:(R)-glycerate 3-phosphotransferase | ATP + glycerate => 3-phospho-D-glycerate + ADP + H+ | mitochondria | 2.7.1.31 | GLYCTK | 16753811, 216417, 2537226, 6252205
glycine N-acyltransferase (isobutyrylglycine) | CoA + H+ + isobutyrylglycine <=> glycine + isobutyryl-CoA | mitochondria | 2.3.1.13 | GLYAT or GLYATL2 | 3707752
glycine N-acyltransferase (isovalerylglycine) | CoA + H+ + isovalerylglycine <=> glycine + isovaleryl-CoA | mitochondria | 2.3.1.13 | GLYAT or GLYATL2 or GLYATL1 | 3707752
glycine-N-acyltransferase (3-methylcrotonoylglycine) | 3-methylcrotonoylglycine + CoA + H+ <=> 3-methylcrotonyl-CoA + glycine | mitochondria | 2.3.1.13 | GLYAT | 657530, 11406611
3-methylbutanoyl-CoA:electron-transfer flavoprotein 2,3-oxidoreductase | 3-methylcrotonyl-CoA + FADH2 <=> FAD + isovaleryl-CoA | mitochondria | 1.3.8.4, 1.3.8.5 | IVD or ACADSB | 3597357, 9214289
glycine N-acyltransferase (2-methylbutyryl-CoA) | 2-methylbutyryl-CoA + glycine <=> 2-methylbutyrylglycine + CoA + H+ | mitochondria | 2.3.1.13 | GLYAT or GLYATL2 or GLYATL1 | 3707752
Acetyl-CoA:glycine C-acetyltransferase | CoA + L-2-amino-3-oxobutanoic acid <=> acetyl-CoA + glycine | mitochondria | 2.3.1.29 | GCAT | -
amino-acid N-acetyltransferase (N-acetyl-L-alanine) | CoA + H+ + N-acetyl-L-alanine <=> acetyl-CoA + alanine | mitochondria | 2.3.1.1 | - | 12594532, 12459178
Acetylation of Glycine | acetyl-CoA + glycine => CoA + H+ + Acetyl-Glycine | mitochondria | - | - | 24816252
Acetylation of Threonine | acetyl-CoA + threonine => CoA + H+ + Acetyl-Threonine | mitochondria | - | - | 24816252
Acetylation of Homoserine | acetyl-CoA + homoserine => CoA + H+ + Acetylhomoserine | mitochondria | - | - | 24816252
L-Alanine:glyoxylate aminotransferase | alanine + glyoxalate => glycine + pyruvate | mitochondria | 2.6.1.44 | AGXT2 or AGXT | -
5-aminolevulinate synthase (2-amino-3-oxoadipate) | 2-amino-3-oxoadipate + CoA <=> glycine + succinyl-CoA | mitochondria | 2.3.1.37 | ALAS1 or CPNE7 | 7592562
succinyl-CoA:glycine C-succinyltransferase (decarboxylating) | glycine + H+ + succinyl-CoA => 5-aminolevulinate + CO2 + CoA | mitochondria | 2.3.1.37 | ALAS1 or ALAS2 or CPNE7 | 7592562
5,10-Methylenetetrahydrofolate:glycine hydroxymethyltransferase | 5,10-methylene-THF + glycine + H2O <=> serine + THF | mitochondria | 2.1.2.1 | SHMT2 | 10762066, 6821365, 8505317
dihydrolipoyl dehydrogenase (S-aminomethyldihydrolipoamide) | THF + [protein]-N6-(S-aminomethyldihydrolipoyl)lysine => [protein]-N6-(dihydrolipoyl)lysine + 5,10-methylene-THF + H+ + NH3 | mitochondria | 1.8.1.4, 2.1.2.10 | GCSH and AMT | 24798336
dihydrolipoyl dehydrogenase ([protein]-N6-(lipoyl)lysine) | [protein]-N6-(lipoyl)lysine + glycine + H+ => CO2 + [protein]-N6-(S-aminomethyldihydrolipoyl)lysine | mitochondria | 1.8.1.4, 2.1.2.10 | GCSH and GLDC | 24798336
Formation of Propionyl-Glycine | glycine + propanoyl-CoA <=> CoA + H+ + Propionyl-Glycine | mitochondria | 2.3.1.13 | GLYAT | -
Formation of Tiglylglycine | glycine + tiglyl-CoA <=> CoA + H+ + Tiglyl Glycine | mitochondria | 2.3.1.13 | GLYAT | -
short-chain 2-methylacyl-CoA dehydrogenase (methacrylyl-CoA) | FADH2 + methacrylyl-CoA <=> FAD + isobutyryl-CoA | mitochondria | 1.3.8.5, 1.3.8.1 | ACAD8 or ACADS or ACADSB | 12855692, 6401712, 6874697, 3597357
(S)-2-methylbutanoyl-CoA:acceptor 2,3-oxidoreductase | 2-methylbutyryl-CoA + FAD <=> FADH2 + tiglyl-CoA | mitochondria | 1.3.8.5, 1.3.8.1 | ACAD8 or ACADS or ACADSB | 6401712
sarcosine:oxygen oxidoreductase (demethylating) | FAD + H2O + sarcosine => FADH2 + formaldehyde + glycine | peroxisome | 1.5.3.1, 1.5.8.3 | SARDH or PIPOX | -
glycine:oxygen oxidoreductase (deaminating) | FAD + glycine + H2O => FADH2 + glyoxalate + H+ + NH3 | peroxisome | 1.4.3.3 | DAO | -
L-Alanine:glyoxylate aminotransferase | alanine + glyoxalate => glycine + pyruvate | peroxisome | 2.6.1.44 | AGXT | -
L-Serine:pyruvate aminotransferase | pyruvate + serine => alanine + hydroxypyruvate | peroxisome | 2.6.1.51 | AGXT | -
aminoacetone:oxygen oxidoreductase(deaminating) | aminoacetone + H2O + O2 => H+ + H2O2 + methylglyoxal + NH3 | cytosol | 1.4.3.21 | AOC3 | -
(R)-Lactaldehyde:NAD+ oxidoreductase | H+ + methylglyoxal + NADH => D-lactaldehyde + NAD+ | cytosol | 1.1.1.79, 1.1.1.81 | - | -
L-2-amino-3-oxobutanoic acid decarboxylation | H+ + L-2-amino-3-oxobutanoic acid => aminoacetone + CO2 | mitochondria | - | - | -
creatine kinase (creatine) | ATP + creatine <=> ADP + creatine-phosphate + H+ | cytosol | 2.7.3.2 | CKM or CKMT2 or CKB or CKMT1A or CKMT1B | -
Trimethylaminoacetate:L-homosysteine S-methyltransferase | betaine + homocysteine => dimethylglycine + methionine | cytosol | 2.1.1.5 | BHMT2 or BHMT | -
Dihydrolipoamide:NAD+ oxidoreductase | H+ + lipoamide + NADH <=> dihydrolipoamide + NAD+ | mitochondria | 1.8.1.4, 2.1.2.10 | DLD | 2643922
dimethylglycine dehydrogenase (dimethylglycine) | dimethylglycine + FAD + H2O => FADH2 + formaldehyde + sarcosine | mitochondria | 1.5.8.4 | DMGDH | -
choline dehydrogenase (choline) | choline + ubiquinone => betaine aldehyde + ubiquinol | mitochondria | 1.1.99.1 | CHDH | 1218095, 9630673, 34428349
p-cumic alcohol:NAD+ oxidoreductase | betaine aldehyde + H2O + NAD+ => betaine + 2 H+ + NADH | mitochondria | 1.2.1.8 | ALDH7A1 | -
ATP:L-homoserine O-phosphotransferase | ATP + homoserine => ADP + H+ + O-phospho-L-homoserine | cytosol | 2.7.1.39 | - | -
O-phospho-L-homoserine phosphate-lyase (adding water | H2O + O-phospho-L-homoserine => Pi + threonine | cytosol | 4.2.3.1 | THNSL1 | -
L-threonine acetaldehyde-lyase (glycine-forming) | threonine => acetaldehyde + glycine | cytosol | - | - | -
L-threonine ammonia-lyase (2-oxobutanoate-forming) | threonine => 2-oxobutyrate + H+ + NH3 | cytosol | 4.3.1.19 | SDS or SDSL | -
2-oxobutyrate oxidation | 2-oxobutyrate + CoA + NAD+ => CO2 + NADH + propanoyl-CoA | cytosol | - | - | -
Tetrahydrofolate:L-glutamate gamma-ligase (ADP-forming) | 6 ATP + 6 glutamate + THF => 6 ADP + 6 H+ + 6 Pi + THF-hexaglutamate | cytosol | 6.3.2.17 | FPGS | 16859665, 2645826, 2695555, 7027025, 7142207
tetrahydropteroyl-poly-gamma-glutamate gamma-glutamylhydrolase | 6 H2O + THF-hexaglutamate => 6 glutamate + THF | cytosol | 3.4.19.9 | GGH | 12909365, 16859665, 17171578
glycolate:NADP+ oxidoreductase | glyoxalate + H+ + NADPH <=> glycolate + NADP+ | cytosol | 1.1.1.79, 1.1.1.81 | GRHPR | -
glycolate:oxygen 2-oxidoreductase | glycolate + O2 => glyoxalate + H2O2 | cytosol | 1.1.3.15 | HAO1 | -

Genes: GLYCTK, GLYAT, GLYATL2, ACAD8, ACADS, ACADSB, IVD, GLYATL1, PHGDH, UBAC2, PSAT1, PSPH, SHMT1, GCAT, SARDH, PIPOX, AOC3, SDS, SDSL, SRR, GNMT, ALAS1, CPNE7, AGXT, ACY1, HYI, GATM, CKM, CKMT2, CKB, CKMT1A, CKMT1B, BHMT2, BHMT, PDPR, DMGDH, ALAS2, AGXT2, DAO, SHMT2, GGT5, GGT1, GGTLC2, GGT7, GGT6, GGTLC3, FPGS, GGH, DLD, GRHPR, HAO1, GCSH, GLDC, AMT, ALDH7A1, CHDH, THNSL1